mevalonate pathway III (archaea) in an organism or community that the file does not name
Subsystem of C_beijerinckii_791 (DriesClose/Validation-PaRMMoSaHN), a genome-scale metabolic model of an organism or community that the file does not name. It holds 4 reactions and 3 genes.

reaction | equation | compartment | EC | gene rule | PMID
rxn00178_c0: Acetyl-CoA:acetyl-CoA C-acetyltransferase | 2 Acetyl-CoA ⇌ CoA + Acetoacetyl-CoA | cytosol | 2.3.1.16, 2.3.1.9 | HFBJIN_02335 or HFBJIN_18645 | -
rxn00830_c0: Isopentenyl-diphosphate delta3-delta2-isomerase | Isopentenyldiphosphate ⇌ DMAPP | cytosol | 5.3.3.2 | HFBJIN_15970 | -
rxn00874_c0: butanoyl-CoA:acetyl-CoA C-butanoyltransferase | Acetyl-CoA + Butyryl-CoA ⇌ CoA + 3-Oxohexanoyl-CoA | cytosol | 2.3.1.9, 2.3.1.16 | HFBJIN_02335 or HFBJIN_18645 | -
rxn13773_c0: Isopentenyl phosphate isomerase | Isopentenyl phosphate ⇌ DMAP | cytosol | 5.3.3.2 | HFBJIN_15970 | -

Genes: HFBJIN_02335, HFBJIN_18645, HFBJIN_15970